A KEGG organism pathway
Organism: Thermomonas aquatica (Prokaryotes > Bacteria > other Gammaproteobacteria > Thermomonas) (part 3 of 7)
Derived from the reference map by orthology, which does not show that the pathway is active here.

Reaction sequence 24
5. N-Formyl-L-glutamate <=> L-Glutamate. N-Formyl-L-glutamate + H2O <=> Formate + L-Glutamate (R00525, EC 3.5.1.68). Catalysed by N-formylglutamate deformylase: hutG (FHQ07_04210).

Reaction sequence 25
1. L-Aspartate <=> Iminoaspartate. L-Aspartate + Oxygen <=> Iminoaspartate + Hydrogen peroxide (R00481, EC 1.4.3.16). Catalysed by L-aspartate oxidase: FHQ07_07090.
2. Iminoaspartate <=> Quinolinate. Quinolinate + 2 H2O + Orthophosphate <=> Iminoaspartate + Glycerone phosphate (R04292, EC 2.5.1.72). Catalysed by quinolinate synthase: nadA (FHQ07_07095).
3. Quinolinate <=> Nicotinate D-ribonucleotide. Nicotinate D-ribonucleotide + Diphosphate + CO2 <=> Quinolinate + 5-Phospho-alpha-D-ribose 1-diphosphate (R03348, EC 2.4.2.19). Catalysed by nicotinate-nucleotide pyrophosphorylase (carboxylating): nadC (FHQ07_12545).
4. Nicotinate D-ribonucleotide <=> Deamino-NAD+. ATP + Nicotinate D-ribonucleotide <=> Diphosphate + Deamino-NAD+ (R03005, EC 2.7.7.18). Catalysed by nicotinate-nucleotide adenylyltransferase: nadD (FHQ07_12870).
5. Deamino-NAD+ <=> NAD+. ATP + Deamino-NAD+ + L-Glutamine + H2O <=> AMP + Diphosphate + NAD+ + L-Glutamate (R00257, EC 6.3.5.1). Catalysed by NAD+ synthase (glutamine-hydrolysing): FHQ07_05650.

Reaction sequence 26
1. D-Fructose 6-phosphate + D-Glyceraldehyde 3-phosphate <=> D-Erythrose 4-phosphate + D-Xylulose 5-phosphate (R01067, EC 2.2.1.1). Catalysed by transketolase: tkt (FHQ07_11160).
2. D-Erythrose 4-phosphate + D-Fructose 6-phosphate <=> Sedoheptulose 7-phosphate + D-Glyceraldehyde 3-phosphate. Sedoheptulose 7-phosphate + D-Glyceraldehyde 3-phosphate <=> D-Erythrose 4-phosphate + D-Fructose 6-phosphate (R08575, EC 2.2.1.2). Catalysed by transaldolase: tal (FHQ07_07945).
3. Sedoheptulose 7-phosphate + D-Glyceraldehyde 3-phosphate <=> D-Ribose 5-phosphate + D-Xylulose 5-phosphate (R01641, EC 2.2.1.1). Catalysed by transketolase: tkt.
4. D-Xylulose 5-phosphate <=> D-Ribulose 5-phosphate. D-Ribulose 5-phosphate <=> D-Xylulose 5-phosphate (R01529, EC 5.1.3.1). Catalysed by ribulose-phosphate 3-epimerase: FHQ07_06735.
5. D-Ribulose 5-phosphate <=> D-Ribose 5-phosphate. D-Ribose 5-phosphate <=> D-Ribulose 5-phosphate (R01056, EC 5.3.1.6). Catalysed by ribose 5-phosphate isomerase A: rpiA (FHQ07_10925).

Reaction sequence 27
1. Pimeloyl-[acyl-carrier protein] <=> 8-Amino-7-oxononanoate. Pimeloyl-[acyl-carrier protein] + L-Alanine <=> 8-Amino-7-oxononanoate + Acyl-carrier protein + CO2 (R10124, EC 2.3.1.47). Catalysed by 8-amino-7-oxononanoate synthase: bioF (FHQ07_08795).
2. New starting compound: Pimeloyl-CoA <=> 8-Amino-7-oxononanoate. Pimeloyl-CoA + L-Alanine <=> 8-Amino-7-oxononanoate + CoA + CO2 (R03210, EC 2.3.1.47). Catalysed by 8-amino-7-oxononanoate synthase: bioF.
3. 8-Amino-7-oxononanoate <=> 7,8-Diaminononanoate. S-Adenosyl-L-methionine + 8-Amino-7-oxononanoate <=> S-Adenosyl-4-methylthio-2-oxobutanoate + 7,8-Diaminononanoate (R03231, EC 2.6.1.62). Catalysed by adenosylmethionine---8-amino-7-oxononanoate aminotransferase: FHQ07_05375.
4. 7,8-Diaminononanoate <=> Dethiobiotin. ATP + 7,8-Diaminononanoate + CO2 <=> ADP + Orthophosphate + Dethiobiotin (R03182, EC 6.3.3.3). Catalysed by dethiobiotin synthetase: bioD (FHQ07_10270).
5. Dethiobiotin <=> Biotin. Dethiobiotin + Sulfur donor + 2 S-Adenosyl-L-methionine + 2 e- + 2 H+ <=> Biotin + 2 L-Methionine + 2 5'-Deoxyadenosine (R01078, EC 2.8.1.6). Catalysed by biotin synthase: bioB (FHQ07_08790).

Reaction sequence 28
1. GTP <=> (8S)-3',8-Cyclo-7,8-dihydroguanosine 5'-triphosphate. GTP + S-Adenosyl-L-methionine + Reduced acceptor <=> (8S)-3',8-Cyclo-7,8-dihydroguanosine 5'-triphosphate + 5'-Deoxyadenosine + L-Methionine + Acceptor (R09394, EC 4.1.99.22). Catalysed by GTP 3',8-cyclase: moaA (FHQ07_03230), moaA (FHQ07_06970).
2. (8S)-3',8-Cyclo-7,8-dihydroguanosine 5'-triphosphate <=> Precursor Z. (8S)-3',8-Cyclo-7,8-dihydroguanosine 5'-triphosphate + H2O <=> Precursor Z + Diphosphate (R11372, EC 4.6.1.17). Catalysed by cyclic pyranopterin monophosphate synthase: moaC (FHQ07_03225), FHQ07_06975.
3. Precursor Z <=> Molybdopterin. Precursor Z + 2 Thiocarboxy-[sulfur-carrier protein] <=> Molybdopterin + 2 Sulfur-carrier protein (R09395, EC 2.8.1.12). Catalysed by molybdopterin synthase catalytic subunit: FHQ07_03215, FHQ07_06990.
4. Molybdopterin <=> Adenylated molybdopterin. ATP + Molybdopterin <=> Diphosphate + Adenylated molybdopterin (R09726, EC 2.7.7.75). Catalysed by molybdopterin adenylyltransferase: moaB (FHQ07_05005).
5. Adenylated molybdopterin <=> Molybdoenzyme molybdenum cofactor. Adenylated molybdopterin + Molybdate <=> Molybdoenzyme molybdenum cofactor + AMP + H2O (R09735, EC 2.10.1.1). Catalysed by molybdopterin molybdotransferase: FHQ07_00695, FHQ07_06980.

Reaction sequence 29
1. IMP <=> N6-(1,2-Dicarboxyethyl)-AMP. GTP + IMP + L-Aspartate <=> GDP + Orthophosphate + N6-(1,2-Dicarboxyethyl)-AMP (R01135, EC 6.3.4.4). Catalysed by adenylosuccinate synthase: FHQ07_04065.
2. N6-(1,2-Dicarboxyethyl)-AMP <=> AMP. N6-(1,2-Dicarboxyethyl)-AMP <=> Fumarate + AMP (R01083, EC 4.3.2.2). Catalysed by adenylosuccinate lyase: purB (FHQ07_01405).
3. AMP <=> ADP. ATP + AMP <=> 2 ADP (R00127, EC 2.7.4.3). Catalysed by adenylate kinase: FHQ07_10825.
4. ADP <=> ATP. ATP + NDP <=> ADP + Nucleoside triphosphate (R00331, EC 2.7.4.6). Catalysed by nucleoside-diphosphate kinase: FHQ07_00655.

Reaction sequence 30
1. D-Ribulose 5-phosphate <=> D-Arabinose 5-phosphate. D-Arabinose 5-phosphate <=> D-Ribulose 5-phosphate (R01530, EC 5.3.1.13). Catalysed by arabinose-5-phosphate isomerase: FHQ07_11820.
2. D-Arabinose 5-phosphate <=> 3-Deoxy-D-manno-octulosonate 8-phosphate. 3-Deoxy-D-manno-octulosonate 8-phosphate + Orthophosphate <=> Phosphoenolpyruvate + D-Arabinose 5-phosphate + H2O (R03254, EC 2.5.1.55). Catalysed by 2-dehydro-3-deoxyphosphooctonate aldolase (KDO 8-P synthase): FHQ07_04190.
3. 3-Deoxy-D-manno-octulosonate 8-phosphate <=> 3-Deoxy-D-manno-octulosonate. 3-Deoxy-D-manno-octulosonate 8-phosphate + H2O <=> 3-Deoxy-D-manno-octulosonate + Orthophosphate (R03350, EC 3.1.3.45). Catalysed by 3-deoxy-D-manno-octulosonate 8-phosphate phosphatase (KDO 8-P phosphatase): FHQ07_11815.
4. 3-Deoxy-D-manno-octulosonate <=> CMP-3-deoxy-D-manno-octulosonate. CTP + 3-Deoxy-D-manno-octulosonate <=> Diphosphate + CMP-3-deoxy-D-manno-octulosonate (R03351, EC 2.7.7.38). Catalysed by 3-deoxy-manno-octulosonate cytidylyltransferase (CMP-KDO synthetase): kdsB (FHQ07_00135).

Reaction sequence 31
1. beta-D-Glucose 6-phosphate <=> D-Glucono-1,5-lactone 6-phosphate. beta-D-Glucose 6-phosphate + NADP+ <=> D-Glucono-1,5-lactone 6-phosphate + NADPH + H+ (R02736, EC 1.1.1.363, 1.1.1.49). Catalysed by glucose-6-phosphate 1-dehydrogenase: zwf (FHQ07_13715).
2. D-Glucono-1,5-lactone 6-phosphate <=> 6-Phospho-D-gluconate. D-Glucono-1,5-lactone 6-phosphate + H2O <=> 6-Phospho-D-gluconate (R02035, EC 3.1.1.31). Catalysed by 6-phosphogluconolactonase: pgl (FHQ07_13710).
3. 6-Phospho-D-gluconate <=> 2-Dehydro-3-deoxy-6-phospho-D-gluconate. 6-Phospho-D-gluconate <=> 2-Dehydro-3-deoxy-6-phospho-D-gluconate + H2O (R02036, EC 4.2.1.12). Catalysed by phosphogluconate dehydratase: FHQ07_13705.
4. 2-Dehydro-3-deoxy-6-phospho-D-gluconate <=> D-Glyceraldehyde 3-phosphate + Pyruvate (R05605, EC 4.1.2.14). Catalysed by 2-dehydro-3-deoxyphosphogluconate aldolase / (4S)-4-hydroxy-2-oxoglutarate aldolase: FHQ07_13695.

Reaction sequence 32
1. Glycine + Lipoylprotein <=> [Protein]-S8-aminomethyldihydrolipoyllysine + CO2 (R03425, EC 1.4.4.2). Catalysed by glycine cleavage system P protein (glycine dehydrogenase): gcvP (FHQ07_04035).
2. [Protein]-S8-aminomethyldihydrolipoyllysine + Tetrahydrofolate <=> Dihydrolipoylprotein + 5,10-Methylenetetrahydrofolate + Ammonia (R04125, EC 2.1.2.10). Catalysed by glycine cleavage system T protein (aminomethyltransferase): gcvT (FHQ07_11440).
3. Dihydrolipoylprotein <=> Lipoylprotein. Dihydrolipoylprotein + NAD+ <=> Lipoylprotein + NADH + H+ (R03815, EC 1.8.1.4). Catalysed by dihydrolipoyl dehydrogenase: lpdA.
4. From the substrate of step 2: Glycine + Tetrahydrofolate <=> Ammonia + 5,10-Methylenetetrahydrofolate. Glycine + Tetrahydrofolate + NAD+ <=> 5,10-Methylenetetrahydrofolate + Ammonia + CO2 + NADH + H+ (R01221, EC 1.4.1.27). Catalysed by glycine cleavage system P protein (glycine dehydrogenase): gcvP; dihydrolipoyl dehydrogenase: lpdA; glycine cleavage system T protein (aminomethyltransferase): gcvT; glycine cleavage system H protein: gcvH (FHQ07_11445).

Reaction sequence 33
1. 3-Methyl-2-oxobutanoic acid + Acetyl-CoA <=> alpha-Isopropylmalate. alpha-Isopropylmalate + CoA <=> Acetyl-CoA + 3-Methyl-2-oxobutanoic acid + H2O (R01213, EC 2.3.3.13). Catalysed by 2-isopropylmalate synthase: FHQ07_10705.
2. alpha-Isopropylmalate => (2R,3S)-3-Isopropylmalate. alpha-Isopropylmalate <=> 2-Isopropylmaleate + H2O (R03968, EC 4.2.1.33). Catalysed by 3-isopropylmalate/(R)-2-methylmalate dehydratase large subunit: leuC (FHQ07_10700); 3-isopropylmalate/(R)-2-methylmalate dehydratase small subunit: leuD (FHQ07_10695). Then: (2R,3S)-3-Isopropylmalate <=> 2-Isopropylmaleate + H2O (R04001, EC 4.2.1.33). Catalysed by 3-isopropylmalate/(R)-2-methylmalate dehydratase large subunit: leuC; 3-isopropylmalate/(R)-2-methylmalate dehydratase small subunit: leuD.
3. (2R,3S)-3-Isopropylmalate <=> 4-Methyl-2-oxopentanoate. (2R,3S)-3-Isopropylmalate + NAD+ <=> (2S)-2-Isopropyl-3-oxosuccinate + NADH + H+ (R04426, EC 1.1.1.85). Catalysed by 3-isopropylmalate dehydrogenase: leuB (FHQ07_10690). Then: 4-Methyl-2-oxopentanoate + CO2 <=> (2S)-2-Isopropyl-3-oxosuccinate (R01652). Non-enzymatic.

Reaction sequence 34 (genes listed for only part of it)
1. Acetyl-CoA <=> Malonyl-CoA. ATP + Acetyl-CoA + HCO3- <=> ADP + Orthophosphate + Malonyl-CoA (R00742, EC 6.4.1.2). Catalysed by acetyl-CoA carboxylase, biotin carboxylase subunit: accC (FHQ07_10520); acetyl-CoA carboxylase carboxyl transferase subunit alpha: FHQ07_12965; acetyl-CoA carboxylase carboxyl transferase subunit beta: FHQ07_14050; acetyl-CoA carboxylase biotin carboxyl carrier protein: FHQ07_10525.
2. Malonyl-CoA <=> Malonyl-[acyl-carrier protein]. Malonyl-CoA + Acyl-carrier protein <=> CoA + Malonyl-[acyl-carrier protein] (R01626, EC 2.3.1.39). Catalysed by [acyl-carrier-protein] S-malonyltransferase: fabD (FHQ07_03130).
3. From the substrate of step 1: Acetyl-CoA <=> Acetyl-[acyl-carrier protein]. Reaction R01624. No gene is listed for this step.
4. Acetyl-[acyl-carrier protein] + Malonyl-[acyl-carrier protein] <=> Acetoacetyl-[acp]. Reaction R04355 (fabB, fabF), as in step 1 of reaction sequence 1.
* Alternative to steps 3-4: Acetyl-CoA + Malonyl-[acyl-carrier protein] <=> Acetoacetyl-[acp]. Acetyl-CoA + Malonyl-[acyl-carrier protein] <=> Acetoacetyl-[acp] + CoA + CO2 (R10707, EC 2.3.1.180). Catalysed by 3-oxoacyl-[acyl-carrier-protein] synthase III: FHQ07_03135.

Reaction sequence 35
1. D-Glucose 1-phosphate <=> dTDP-glucose. dTTP + D-Glucose 1-phosphate <=> Diphosphate + dTDP-glucose (R02328, EC 2.7.7.24). Catalysed by glucose-1-phosphate thymidylyltransferase: rfbA (FHQ07_12105).
2. dTDP-glucose <=> dTDP-4-oxo-6-deoxy-D-glucose. dTDP-glucose <=> dTDP-4-oxo-6-deoxy-D-glucose + H2O (R06513, EC 4.2.1.46). Catalysed by dTDP-glucose 4,6-dehydratase: rfbB (FHQ07_12100).
3. dTDP-4-oxo-6-deoxy-D-glucose <=> dTDP-4-dehydro-beta-L-rhamnose (R06514, EC 5.1.3.13). Catalysed by dTDP-4-dehydrorhamnose 3,5-epimerase: FHQ07_05700, rfbC (FHQ07_12110).
4. dTDP-4-dehydro-beta-L-rhamnose <=> dTDP-L-rhamnose. dTDP-L-rhamnose + NADP+ <=> dTDP-4-dehydro-beta-L-rhamnose + NADPH + H+ (R02777, EC 1.1.1.133). Catalysed by dTDP-4-dehydrorhamnose reductase: rfbD (FHQ07_12115).

Reaction sequence 36
1. Octanoyl-[acp] <=> [Lipoyl-carrier protein E2]-N6-octanoyl-L-lysine. Octanoyl-[acp] + Lipoyl-carrier protein E2 <=> [Lipoyl-carrier protein E2]-N6-octanoyl-L-lysine + Acyl-carrier protein (R12427, EC 2.3.1.181). Catalysed by lipoyl(octanoyl) transferase: lipB (FHQ07_07400).
2. [Lipoyl-carrier protein E2]-N6-octanoyl-L-lysine <=> Enzyme N6-(dihydrolipoyl)lysine. [Lipoyl-carrier protein E2]-N6-octanoyl-L-lysine + [Fe-S] cluster scaffold protein carrying a [4Fe-4S]2+ cluster + 2 S-Adenosyl-L-methionine + 2 Reduced [2Fe-2S] ferredoxin + 8 H+ <=> Enzyme N6-(dihydrolipoyl)lysine + [Fe-S] cluster scaffold protein + 2 Hydrogen sulfide + 4 Fe2+ + 2 L-Methionine + 2 5'-Deoxyadenosine + 2 Oxidized [2Fe-2S] ferredoxin (R12423, EC 2.8.1.8). Catalysed by lipoyl synthase: lipA (FHQ07_07395).
3. From the substrate of step 1: Octanoyl-[acp] <=> [Glycine cleavage system H]-N6-octanoyl-L-lysine. Octanoyl-[acp] + Glycine cleavage system H <=> [Glycine cleavage system H]-N6-octanoyl-L-lysine + Acyl-carrier protein (R12428, EC 2.3.1.181). Catalysed by lipoyl(octanoyl) transferase: lipB.
4. [Glycine cleavage system H]-N6-octanoyl-L-lysine <=> Dihydrolipoylprotein. [Glycine cleavage system H]-N6-octanoyl-L-lysine + [Fe-S] cluster scaffold protein carrying a [4Fe-4S]2+ cluster + 2 S-Adenosyl-L-methionine + 2 Reduced [2Fe-2S] ferredoxin + 8 H+ <=> Dihydrolipoylprotein + [Fe-S] cluster scaffold protein + 2 Hydrogen sulfide + 4 Fe2+ + 2 L-Methionine + 2 5'-Deoxyadenosine + 2 Oxidized [2Fe-2S] ferredoxin (R12424, EC 2.8.1.8). Catalysed by lipoyl synthase: lipA.

Reaction sequence 37
1. UDP-N-acetyl-alpha-D-glucosamine <=> UDP-2-acetamido-2,6-dideoxy-beta-L-arabino-hexos-4-ulose. UDP-N-acetyl-alpha-D-glucosamine <=> UDP-2-acetamido-2,6-dideoxy-beta-L-arabino-hexos-4-ulose + H2O (R09697, EC 4.2.1.115). Catalysed by UDP-N-acetylglucosamine 4,6-dehydratase: FHQ07_00270.
2. UDP-2-acetamido-2,6-dideoxy-beta-L-arabino-hexos-4-ulose <=> UDP-2-acetamido-2,6-dideoxy-beta-L-lyxo-4-hexulose (R12553, EC 1.1.1.367). Catalysed by UDP-2-acetamido-2,6-beta-L-arabino-hexul-4-ose reductase: FHQ07_00275.
3. UDP-2-acetamido-2,6-dideoxy-beta-L-lyxo-4-hexulose <=> UDP-2-acetamido-2,6-dideoxy-beta-L-talose. UDP-2-acetamido-2,6-dideoxy-beta-L-lyxo-4-hexulose + NADPH + H+ <=> UDP-2-acetamido-2,6-dideoxy-beta-L-talose + NADP+ (R12552, EC 1.1.1.367). Catalysed by UDP-2-acetamido-2,6-beta-L-arabino-hexul-4-ose reductase: FHQ07_00275.
4. UDP-2-acetamido-2,6-dideoxy-beta-L-talose <=> UDP-N-acetyl-beta-L-fucosamine (R10676, EC 5.1.3.28). Catalysed by UDP-N-acetyl-L-fucosamine synthase: FHQ07_00280.

Reaction sequence 38
1. Sedoheptulose 7-phosphate <=> D-glycero-alpha-D-manno-Heptose 7-phosphate (R09769, EC 5.3.1.28). Catalysed by D-sedoheptulose 7-phosphate isomerase: FHQ07_06200.
2. D-glycero-alpha-D-manno-Heptose 7-phosphate <=> D-glycero-alpha-D-manno-Heptose 1,7-bisphosphate. D-glycero-alpha-D-manno-Heptose 7-phosphate + ATP <=> D-glycero-alpha-D-manno-Heptose 1,7-bisphosphate + ADP (R09770, EC 2.7.1.168). Catalysed by D-glycero-alpha-D-manno-heptose-7-phosphate kinase: FHQ07_06205.
3. D-glycero-alpha-D-manno-Heptose 1,7-bisphosphate <=> D-glycero-alpha-D-manno-Heptose 1-phosphate. D-glycero-alpha-D-manno-Heptose 1,7-bisphosphate + H2O <=> D-glycero-alpha-D-manno-Heptose 1-phosphate + Orthophosphate (R09771, EC 3.1.3.83). Catalysed by D-glycero-D-manno-heptose 1,7-bisphosphate phosphatase: FHQ07_06190.
4. D-glycero-alpha-D-manno-Heptose 1-phosphate <=> GDP-D-glycero-alpha-D-manno-heptose. D-glycero-alpha-D-manno-Heptose 1-phosphate + GTP <=> GDP-D-glycero-alpha-D-manno-heptose + Diphosphate (R09772, EC 2.7.7.71). Catalysed by D-glycero-alpha-D-manno-heptose 1-phosphate guanylyltransferase: FHQ07_06195.

Reaction sequence 39
1. 1,6-Anhydro-N-acetyl-beta-muramate <=> N-Acetylmuramic acid 6-phosphate. ATP + 1,6-Anhydro-N-acetyl-beta-muramate + H2O <=> ADP + N-Acetylmuramic acid 6-phosphate (R12755, EC 2.7.1.170). Catalysed by anhydro-N-acetylmuramic acid kinase: FHQ07_09525.
2. N-Acetylmuramic acid 6-phosphate <=> N-Acetylmuramate. N-Acetylmuramic acid 6-phosphate + H2O <=> N-Acetylmuramate + Orthophosphate (R11785, EC 3.1.3.105). Catalysed by N-acetyl-D-muramate 6-phosphate phosphatase: gph (FHQ07_02650).
3. N-Acetylmuramate <=> N-Acetylmuramic acid alpha-1-phosphate. N-Acetylmuramate + ATP <=> N-Acetylmuramic acid alpha-1-phosphate + ADP (R11024, EC 2.7.1.221). Catalysed by N-acetylmuramate 1-kinase: FHQ07_11880.
4. N-Acetylmuramic acid alpha-1-phosphate <=> UDP-N-acetylmuramate. N-Acetylmuramic acid alpha-1-phosphate + UTP <=> UDP-N-acetylmuramate + Diphosphate (R11025, EC 2.7.7.99). Catalysed by N-acetyl-alpha-D-muramate 1-phosphate uridylyltransferase: FHQ07_11875.

Reaction sequence 40
1. L-Glutamate <=> L-Glutamyl 5-phosphate. ATP + L-Glutamate <=> ADP + L-Glutamyl 5-phosphate (R00239, EC 2.7.2.11). Catalysed by glutamate 5-kinase: proB (FHQ07_02565).
2. L-Glutamyl 5-phosphate <=> L-Glutamate 5-semialdehyde. L-Glutamate 5-semialdehyde + Orthophosphate + NADP+ <=> L-Glutamyl 5-phosphate + NADPH + H+ (R03313, EC 1.2.1.41). Catalysed by glutamate-5-semialdehyde dehydrogenase: FHQ07_02560.
3. L-Glutamate 5-semialdehyde <=> (S)-1-Pyrroline-5-carboxylate. L-Glutamate 5-semialdehyde <=> (S)-1-Pyrroline-5-carboxylate + H2O (R03314). Non-enzymatic.
4. (S)-1-Pyrroline-5-carboxylate <=> L-Proline. L-Proline + NADP+ <=> (S)-1-Pyrroline-5-carboxylate + NADPH + H+ (R01251, EC 1.5.1.2). Catalysed by pyrroline-5-carboxylate reductase: FHQ07_11720.

Reaction sequence 41
1. alpha-D-Glucose <=> alpha-D-Glucose 6-phosphate. Reaction R01786 (FHQ07_09745, FHQ07_13270, glk), as in step 1 of reaction sequence 8.
2. alpha-D-Glucose 6-phosphate <=> D-Glucose 1-phosphate. D-Glucose 1-phosphate <=> alpha-D-Glucose 6-phosphate (R00959, EC 5.4.2.2). Catalysed by phosphomannomutase / phosphoglucomutase: FHQ07_09495.
3. D-Glucose 1-phosphate <=> UDP-glucose. UTP + D-Glucose 1-phosphate <=> Diphosphate + UDP-glucose (R00289, EC 2.7.7.9). Catalysed by UTP--glucose-1-phosphate uridylyltransferase: galU (FHQ07_00635).

Reaction sequence 42
1. Phosphatidylethanolamine <=> Phosphatidyl-N-methylethanolamine. S-Adenosyl-L-methionine + Phosphatidylethanolamine <=> S-Adenosyl-L-homocysteine + Phosphatidyl-N-methylethanolamine (R02056, EC 2.1.1.17). Catalysed by phosphatidylethanolamine/phosphatidyl-N-methylethanolamine N-methyltransferase: FHQ07_12215.
2. Phosphatidyl-N-methylethanolamine <=> Phosphatidyl-N-dimethylethanolamine. S-Adenosyl-L-methionine + Phosphatidyl-N-methylethanolamine <=> S-Adenosyl-L-homocysteine + Phosphatidyl-N-dimethylethanolamine (R03424, EC 2.1.1.71). Catalysed by phosphatidylethanolamine/phosphatidyl-N-methylethanolamine N-methyltransferase: FHQ07_12215.
3. Phosphatidyl-N-dimethylethanolamine <=> Phosphatidylcholine. S-Adenosyl-L-methionine + Phosphatidyl-N-dimethylethanolamine <=> S-Adenosyl-L-homocysteine + Phosphatidylcholine (R01320, EC 2.1.1.71). Catalysed by phosphatidylethanolamine/phosphatidyl-N-methylethanolamine N-methyltransferase: FHQ07_12215.

Reaction sequence 43
1. Phosphatidate <=> CDP-diacylglycerol. CTP + Phosphatidate <=> Diphosphate + CDP-diacylglycerol (R01799, EC 2.7.7.41). Catalysed by phosphatidate cytidylyltransferase: FHQ07_13030.
2. CDP-diacylglycerol <=> Phosphatidylserine. CDP-diacylglycerol + L-Serine <=> CMP + Phosphatidylserine (R01800, EC 2.7.8.8). Catalysed by CDP-diacylglycerol---serine O-phosphatidyltransferase: FHQ07_01740, pssA (FHQ07_06095).
3. Phosphatidylserine <=> Phosphatidylethanolamine. Phosphatidylserine <=> Phosphatidylethanolamine + CO2 (R02055, EC 4.1.1.65). Catalysed by phosphatidylserine decarboxylase: psd (FHQ07_13995).

Reaction sequence 44
1. D-Fructose 6-phosphate <=> D-Mannose 6-phosphate. D-Mannose 6-phosphate <=> D-Fructose 6-phosphate (R00772, EC 5.3.1.8). Catalysed by mannose-1-phosphate guanylyltransferase / mannose-6-phosphate isomerase: FHQ07_00335, FHQ07_11885.
2. D-Mannose 6-phosphate <=> D-Mannose 1-phosphate (R01818, EC 5.4.2.8). Catalysed by phosphomannomutase / phosphoglucomutase: FHQ07_09495.
3. D-Mannose 1-phosphate <=> GDP-mannose. GTP + D-Mannose 1-phosphate <=> Diphosphate + GDP-mannose (R00885, EC 2.7.7.13). Catalysed by mannose-1-phosphate guanylyltransferase / mannose-6-phosphate isomerase: FHQ07_00335, FHQ07_11885.

Reaction sequence 45
1. L-Serine + L-Homocysteine <=> L-Cystathionine. L-Serine + L-Homocysteine <=> L-Cystathionine + H2O (R01290, EC 4.2.1.22). Catalysed by cystathionine beta-synthase: FHQ07_06290.
2. L-Cystathionine <=> L-Cysteine. L-Cystathionine + H2O <=> L-Cysteine + Ammonia + 2-Oxobutanoate (R01001, EC 4.4.1.1). Catalysed by cystathionine gamma-lyase: FHQ07_06285.

Reaction sequence 46
1. L-Glutamate <=> gamma-L-Glutamyl-L-cysteine. ATP + L-Glutamate + L-Cysteine <=> ADP + Orthophosphate + gamma-L-Glutamyl-L-cysteine (R00894, EC 6.3.2.2). Catalysed by glutamate---cysteine ligase: FHQ07_09825.
2. gamma-L-Glutamyl-L-cysteine <=> Glutathione. ATP + gamma-L-Glutamyl-L-cysteine + Glycine <=> ADP + Orthophosphate + Glutathione (R00497, EC 6.3.2.3). Catalysed by glutathione synthase: gshB (FHQ07_05420).

Reaction sequence 47
1. L-Proline <=> (S)-1-Pyrroline-5-carboxylate. L-Proline + Quinone <=> (S)-1-Pyrroline-5-carboxylate + Hydroquinone (R01253, EC 1.5.5.2). Catalysed by RHH-type transcriptional regulator, proline utilization regulon repressor / proline dehydrogenase / delta 1-pyrroline-5-carboxylate dehydrogenase: putA (FHQ07_09615).
2. (S)-1-Pyrroline-5-carboxylate <=> L-Glutamate 5-semialdehyde. L-Glutamate 5-semialdehyde <=> (S)-1-Pyrroline-5-carboxylate + H2O (R03314). Non-enzymatic.
3. L-Glutamate 5-semialdehyde <=> L-Glutamate. L-Glutamate 5-semialdehyde + NADP+ + H2O <=> L-Glutamate + NADPH + H+ (R13148, EC 1.2.1.88). Catalysed by RHH-type transcriptional regulator, proline utilization regulon repressor / proline dehydrogenase / delta 1-pyrroline-5-carboxylate dehydrogenase: putA.

Reaction sequence 48
1. UDP-glucose <=> UDP-glucuronate. UDP-glucose + H2O + 2 NAD+ <=> UDP-glucuronate + 2 NADH + 2 H+ (R00286, EC 1.1.1.22). Catalysed by UDPglucose 6-dehydrogenase: FHQ07_01350.
2. UDP-glucuronate <=> UDP-D-galacturonate (R01385, EC 5.1.3.6). Catalysed by UDP-glucuronate 4-epimerase: FHQ07_00325.

Reaction sequence 49 (genes listed for only part of it)
1. CO2 + D-Ribulose 1,5-bisphosphate <=> 3-Phospho-D-glycerate. D-Ribulose 1,5-bisphosphate + CO2 + H2O <=> 2 3-Phospho-D-glycerate (R00024, EC 4.1.1.39). Catalysed by ribulose-bisphosphate carboxylase large chain: FHQ07_10580.
2. 3-Phospho-D-glycerate <=> 3-Phospho-D-glyceroyl phosphate. Reaction R01512 (FHQ07_11225), as in step 7 of reaction sequence 8.
3. 3-Phospho-D-glyceroyl phosphate <=> D-Glyceraldehyde 3-phosphate. Reaction R01061 (gap), as in step 6 of reaction sequence 8.
4. D-Glyceraldehyde 3-phosphate <=> Glycerone phosphate. Reaction R01015 (FHQ07_14070), as in step 5 of reaction sequence 8.
5. D-Glyceraldehyde 3-phosphate + Glycerone phosphate <=> D-Fructose 1,6-bisphosphate. Reaction R01068 (FHQ07_11240), as in step 4 of reaction sequence 8.
6. D-Fructose 1,6-bisphosphate <=> D-Fructose 6-phosphate. Reaction R00762 (FHQ07_08485), as in step 8 of reaction sequence 13.
7. D-Fructose 6-phosphate + D-Glyceraldehyde 3-phosphate <=> D-Erythrose 4-phosphate + D-Xylulose 5-phosphate. Reaction R01067 (tkt), as in step 1 of reaction sequence 26.
8. D-Erythrose 4-phosphate + Glycerone phosphate <=> Sedoheptulose 1,7-bisphosphate. Sedoheptulose 1,7-bisphosphate <=> Glycerone phosphate + D-Erythrose 4-phosphate (R01829, EC 4.1.2.13). Catalysed by fructose-bisphosphate aldolase, class I: FHQ07_11240.
9. From the product of step 7: D-Erythrose 4-phosphate + D-Fructose 6-phosphate <=> Sedoheptulose 7-phosphate + D-Glyceraldehyde 3-phosphate. Reaction R08575 (tal), as in step 2 of reaction sequence 26.
10. From the product of step 8: Sedoheptulose 1,7-bisphosphate <=> Sedoheptulose 7-phosphate. Reaction R01845. No gene is listed for this step.
11. Sedoheptulose 7-phosphate + D-Glyceraldehyde 3-phosphate <=> D-Ribose 5-phosphate + D-Xylulose 5-phosphate. Reaction R01641 (tkt), as in step 3 of reaction sequence 26.
12. D-Ribose 5-phosphate <=> D-Ribulose 5-phosphate. Reaction R01056 (rpiA), as in step 5 of reaction sequence 26.
13. From the product of step 11: D-Xylulose 5-phosphate <=> D-Ribulose 5-phosphate. Reaction R01529 (FHQ07_06735), as in step 4 of reaction sequence 26.
14. D-Ribulose 5-phosphate <=> D-Ribulose 1,5-bisphosphate. Reaction R01523. No gene is listed for this step.

Reaction sequence 50 (genes listed for only part of it)
1. 5-Phospho-alpha-D-ribose 1-diphosphate + L-Glutamine <=> 5-Phosphoribosylamine. 5-Phosphoribosylamine + Diphosphate + L-Glutamate <=> L-Glutamine + 5-Phospho-alpha-D-ribose 1-diphosphate + H2O (R01072, EC 2.4.2.14). Catalysed by amidophosphoribosyltransferase: purF (FHQ07_04575).
2. 5-Phosphoribosylamine <=> 5'-Phosphoribosylglycinamide. Reaction R04144. No gene is listed for this step.
3. 5'-Phosphoribosylglycinamide <=> 5'-Phosphoribosyl-N-formylglycinamide. 10-Formyltetrahydrofolate + 5'-Phosphoribosylglycinamide <=> Tetrahydrofolate + 5'-Phosphoribosyl-N-formylglycinamide (R04325, EC 2.1.2.2). Catalysed by phosphoribosylglycinamide formyltransferase 1: FHQ07_11840. Alternatively: Formate + ATP + 5'-Phosphoribosylglycinamide <=> ADP + Orthophosphate + 5'-Phosphoribosyl-N-formylglycinamide (R06974, EC 6.3.1.21). Catalysed by phosphoribosylglycinamide formyltransferase 2: purT (FHQ07_12165).
4. 5'-Phosphoribosyl-N-formylglycinamide <=> 2-(Formamido)-N1-(5'-phosphoribosyl)acetamidine. ATP + 5'-Phosphoribosyl-N-formylglycinamide + L-Glutamine + H2O <=> ADP + Orthophosphate + 2-(Formamido)-N1-(5'-phosphoribosyl)acetamidine + L-Glutamate (R04463, EC 6.3.5.3). Catalysed by phosphoribosylformylglycinamidine synthase: purL (FHQ07_06040).
5. 2-(Formamido)-N1-(5'-phosphoribosyl)acetamidine <=> Aminoimidazole ribotide. ATP + 2-(Formamido)-N1-(5'-phosphoribosyl)acetamidine <=> ADP + Orthophosphate + Aminoimidazole ribotide (R04208, EC 6.3.3.1). Catalysed by phosphoribosylformylglycinamidine cyclo-ligase: purM (FHQ07_11850).
6. Aminoimidazole ribotide <=> 5-Carboxyamino-1-(5-phospho-D-ribosyl)imidazole. ATP + Aminoimidazole ribotide + HCO3- <=> ADP + Orthophosphate + 5-Carboxyamino-1-(5-phospho-D-ribosyl)imidazole (R07404, EC 6.3.4.18). Catalysed by 5-(carboxyamino)imidazole ribonucleotide synthase: FHQ07_12560.
7. 5-Carboxyamino-1-(5-phospho-D-ribosyl)imidazole <=> 1-(5-Phospho-D-ribosyl)-5-amino-4-imidazolecarboxylate (R07405, EC 5.4.99.18). Catalysed by 5-(carboxyamino)imidazole ribonucleotide mutase: purE (FHQ07_12555).
8. 1-(5-Phospho-D-ribosyl)-5-amino-4-imidazolecarboxylate <=> 1-(5'-Phosphoribosyl)-5-amino-4-(N-succinocarboxamide)-imidazole. ATP + 1-(5-Phospho-D-ribosyl)-5-amino-4-imidazolecarboxylate + L-Aspartate <=> ADP + Orthophosphate + 1-(5'-Phosphoribosyl)-5-amino-4-(N-succinocarboxamide)-imidazole (R04591, EC 6.3.2.6). Catalysed by phosphoribosylaminoimidazole-succinocarboxamide synthase: FHQ07_06745.
9. 1-(5'-Phosphoribosyl)-5-amino-4-(N-succinocarboxamide)-imidazole <=> 1-(5'-Phosphoribosyl)-5-amino-4-imidazolecarboxamide. 1-(5'-Phosphoribosyl)-5-amino-4-(N-succinocarboxamide)-imidazole <=> Fumarate + 1-(5'-Phosphoribosyl)-5-amino-4-imidazolecarboxamide (R04559, EC 4.3.2.2). Catalysed by adenylosuccinate lyase: purB.
10. 1-(5'-Phosphoribosyl)-5-amino-4-imidazolecarboxamide <=> 1-(5'-Phosphoribosyl)-5-formamido-4-imidazolecarboxamide. 10-Formyltetrahydrofolate + 1-(5'-Phosphoribosyl)-5-amino-4-imidazolecarboxamide <=> Tetrahydrofolate + 1-(5'-Phosphoribosyl)-5-formamido-4-imidazolecarboxamide (R04560, EC 2.1.2.3). Catalysed by phosphoribosylaminoimidazolecarboxamide formyltransferase / IMP cyclohydrolase: purH (FHQ07_10490).
11. 1-(5'-Phosphoribosyl)-5-formamido-4-imidazolecarboxamide <=> IMP. IMP + H2O <=> 1-(5'-Phosphoribosyl)-5-formamido-4-imidazolecarboxamide (R01127, EC 3.5.4.10). Catalysed by phosphoribosylaminoimidazolecarboxamide formyltransferase / IMP cyclohydrolase: purH.

Reaction sequence 51 (genes listed for only part of it)
1. beta-D-Glucose 6-phosphate <=> D-Glucono-1,5-lactone 6-phosphate. Reaction R02736 (zwf), as in step 1 of reaction sequence 31. Alternatively: beta-D-Glucose 6-phosphate + NAD+ <=> D-Glucono-1,5-lactone 6-phosphate + NADH + H+ (R10907, EC 1.1.1.363). Catalysed by glucose-6-phosphate 1-dehydrogenase: zwf.
2. D-Glucono-1,5-lactone 6-phosphate <=> 6-Phospho-D-gluconate. Reaction R02035 (pgl), as in step 2 of reaction sequence 31.
3. 6-Phospho-D-gluconate <=> D-Ribulose 5-phosphate. Reaction R01528 or R10221. No gene is listed for this step.
4. D-Ribulose 5-phosphate <=> D-Xylulose 5-phosphate. Reaction R01529 (FHQ07_06735), as in step 4 of reaction sequence 26.
5. From the product of step 3: D-Ribulose 5-phosphate <=> D-Ribose 5-phosphate. Reaction R01056 (rpiA), as in step 5 of reaction sequence 26.
6. D-Ribose 5-phosphate + D-Xylulose 5-phosphate <=> Sedoheptulose 7-phosphate + D-Glyceraldehyde 3-phosphate. Reaction R01641 (tkt), as in step 3 of reaction sequence 26.
7. Sedoheptulose 7-phosphate + D-Glyceraldehyde 3-phosphate <=> D-Erythrose 4-phosphate + D-Fructose 6-phosphate. Reaction R08575 (tal), as in step 2 of reaction sequence 26.
8. D-Erythrose 4-phosphate + D-Xylulose 5-phosphate <=> D-Fructose 6-phosphate + D-Glyceraldehyde 3-phosphate. Reaction R01067 (tkt), as in step 1 of reaction sequence 26.
9. D-Fructose 6-phosphate <=> alpha-D-Glucose 6-phosphate. Reaction R13199 (FHQ07_13835), as in step 2 of reaction sequence 8.
10. alpha-D-Glucose 6-phosphate <=> beta-D-Glucose 6-phosphate (R02739, EC 5.1.3.15, 5.3.1.9). Catalysed by glucose-6-phosphate 1-epimerase: FHQ07_07495; glucose-6-phosphate isomerase: FHQ07_13835.

Reaction sequence 52
1. UDP-N-acetyl-alpha-D-glucosamine <=> UDP-3-O-(3-hydroxytetradecanoyl)-N-acetylglucosamine. (3R)-3-Hydroxytetradecanoyl-[acyl-carrier protein] + UDP-N-acetyl-alpha-D-glucosamine <=> Acyl-carrier protein + UDP-3-O-(3-hydroxytetradecanoyl)-N-acetylglucosamine (R04567, EC 2.3.1.129). Catalysed by UDP-N-acetylglucosamine acyltransferase: lpxA (FHQ07_13000).
2. UDP-3-O-(3-hydroxytetradecanoyl)-N-acetylglucosamine <=> UDP-3-O-(3-hydroxytetradecanoyl)-D-glucosamine. UDP-3-O-(3-hydroxytetradecanoyl)-N-acetylglucosamine + H2O <=> UDP-3-O-(3-hydroxytetradecanoyl)-D-glucosamine + Acetate (R04587, EC 3.5.1.108). Catalysed by UDP-3-O-[3-hydroxymyristoyl] N-acetylglucosamine deacetylase: FHQ07_05790.
3. UDP-3-O-(3-hydroxytetradecanoyl)-D-glucosamine <=> UDP-2,3-bis(3-hydroxytetradecanoyl)glucosamine. UDP-3-O-(3-hydroxytetradecanoyl)-D-glucosamine + (3R)-3-Hydroxytetradecanoyl-[acyl-carrier protein] <=> UDP-2,3-bis(3-hydroxytetradecanoyl)glucosamine + Acyl-carrier protein (R04550, EC 2.3.1.191). Catalysed by UDP-3-O-[3-hydroxymyristoyl] glucosamine N-acyltransferase: lpxD (FHQ07_13010).
4. UDP-2,3-bis(3-hydroxytetradecanoyl)glucosamine <=> Lipid X. UDP-2,3-bis(3-hydroxytetradecanoyl)glucosamine + H2O <=> UMP + Lipid X (R04549, EC 3.6.1.54). Catalysed by UDP-2,3-diacylglucosamine hydrolase: lpxH (FHQ07_04560).

This pathway is Metabolic pathways - Thermomonas aquatica.
KEGG pathway thes01100
